C5-Branched dibasic acid metabolism in Methylotenera sp. (strain 301)
Subsystem of Path2Models BMID000000141531, a genome-scale metabolic model of Methylotenera sp. (strain 301). It holds 6 reactions and 10 genes.
The model assigns no subsystems; reactions are grouped by the KEGG pathway of their KEGG reaction, so a group may be only a fragment of its pathway. Arrows are two-way because the pipeline did not curate directions.

1. R03898, EC 4.2.1.35
   H2O + citraconate(2-) <-> D-erythro-3-methylmalate(2-)  (intracellular)
   Genes: M301_1169 or M301_1171

2. (2R,3S)-3-methylmalate:NAD+ oxidoreductase, EC 1.1.1.85, 1.1.1.n5
   NADH(2-) + CO(2) + 2-oxobutanoate <-> D-erythro-3-methylmalate(2-) + NAD(+)  (intracellular)
   Genes: M301_1172

3. (R)-2-Methylmalate hydro-lyase, EC 4.2.1.35
   H2O + citraconate(2-) <-> D-citramalate(2-)  (intracellular)
   Genes: M301_1169 or M301_1171

4. pyruvate:pyruvate acetaldehydetransferase (decarboxylating), EC 2.2.1.6, 4.1.3.18
   H(+) + 2 pyruvate <-> CO(2) + 2-acetyllactate  (intracellular)
   Genes: M301_0630 or M301_0631 or MetaCyc_GHRP_650_MONOMER or MetaCyc_GHRP_651_MONOMER

5. R05076
   H2O + mesaconyl-C1-CoA <-> (2R,3S)-β-methylmalyl-CoA  (intracellular)
   Genes: M301_0690

6. Itaconate:CoA ligase (ADP-forming), EC 6.2.1.5
   CoA + itaconate(2-) + ATP <-> itaconyl-CoA(5-) + ADP + phosphate  (intracellular)
   Genes: M301_0798 or M301_0799